# Cardiolipin Biosynthesis CL(a-13:0/i-16:0/i-14:0/i-19:0) (SMP0046701, PW047607)

Organism: Homo sapiens
Category: Disease

## Summary
Cardiolipin (CL) is an important component of the inner mitochondrial membrane where it constitutes about 20% of the total lipid composition. It is essential for the optimal function of numerous enzymes that are involved in mitochondrial energy metabolism. (Wikipedia) Cardiolipin biosynthesis occurs mainly in the mitochondria, but there also exists an alternative synthesis route for CDP-diacylglycerol that takes place in the endoplasmic reticulum. This second route may supplement this pathway. All membrane-localized enzymes are coloured dark green in the image. First, dihydroxyacetone phosphate (or glycerone phosphate) from glycolysis is used by the cytosolic enzyme glycerol-3-phosphate dehydrogenase [NAD(+)] to synthesize sn-glycerol 3-phosphate. Second, the mitochondrial outer membrane enzyme glycerol-3-phosphate acyltransferase esterifies an acyl-group to the sn-1 position of sn-glycerol 3-phosphate to form 1-acyl-sn-glycerol 3-phosphate (lysophosphatidic acid or LPA). Third, the enzyme 1-acyl-sn-glycerol-3-phosphate acyltransferase converts LPA into phosphatidic acid (PA or 1,2-diacyl-sn-glycerol 3-phosphate) by esterifying an acyl-group to the sn-2 position of the glycerol backbone. PA is then transferred to the inner mitochondrial membrane to continue cardiolipin synthesis. Fourth, magnesium-dependent phosphatidate cytidylyltransferase catalyzes the conversion of PA into CDP-diacylglycerol. Fifth, CDP-diacylglycerol--glycerol-3-phosphate 3-phosphatidyltransferase synthesizes phosphatidylglycerophosphate (PGP). Sixth, phosphatidylglycerophosphatase and protein-tyrosine phosphatase dephosphorylates PGP to form phosphatidylglycerol (PG). Last, cardiolipin synthase catalyzes the synthesis of cardiolipin by transferring a phosphatidyl group from a second CDP-diacylglycerol to PG. It requires a divalent metal cation cofactor. Newly synthesized cardiolipins undergo remodeling, a process carried out by the enzyme tafazzin. A mutated tafazzin gene disrupts this post-synthetic remodeling and causes Barth syndrome (BTHS), an X-linked human disease (PMID: 16973164). BTHS patients seem to lack acyl specificity and consequently, many potential cardiolipin species can exist (PMID: 16226238).

## Reactions and transport
1. NADH + Dihydroxyacetone phosphate + Hydrogen Ion => NAD + Glycerol 3-phosphate; catalyst: Glycerol-3-phosphate dehydrogenase [NAD(+)], cytoplasmic (GPD1)
2. Anteisotridecanoyl-CoA + Glycerol 3-phosphate => Coenzyme A + LPA(a-13:0/0:0); catalyst: Glycerol-3-phosphate acyltransferase 1, mitochondrial (GPAM)
3. Isohexadecanoyl-CoA + LPA(a-13:0/0:0) => Coenzyme A + PA(a-13:0/i-16:0); catalyst: 1-acyl-sn-glycerol-3-phosphate acyltransferase epsilon (AGPAT5)
4. Cytidine triphosphate + PA(a-13:0/i-16:0) => CDP-DG(a-13:0/i-16:0) + Pyrophosphate; catalyst: Phosphatidate cytidylyltransferase 2 (CDS2); EC 2.7.7.41
5. CDP-DG(a-13:0/i-16:0) + Glycerol 3-phosphate => Cytidine monophosphate + PGP(a-13:0/i-16:0); catalyst: CDP-diacylglycerol--glycerol-3-phosphate 3-phosphatidyltransferase, mitochondrial (PGS1); EC 2.7.8.5
6. Water + PGP(a-13:0/i-16:0) => Phosphate + PG(a-13:0/i-16:0); catalyst: Phosphatidylglycerophosphatase and protein-tyrosine phosphatase 1 (PTPMT1)
7. CDP-DG(i-14:0/i-19:0) + PG(a-13:0/i-16:0) => Cytidine monophosphate + CL(a-13:0/i-16:0/i-14:0/i-19:0); catalyst: Cardiolipin synthase (CRLS1)

## Linked pathways
Glycolysis via Dihydroxyacetone phosphate

## Proteins
Phosphatidate cytidylyltransferase 2 (CDS2, O95674); Cardiolipin synthase (CRLS1, Q9UJA2); CDP-diacylglycerol--glycerol-3-phosphate 3-phosphatidyltransferase, mitochondrial (PGS1, Q32NB8); Glycerol-3-phosphate acyltransferase 1, mitochondrial (GPAM, Q9HCL2); Glycerol-3-phosphate dehydrogenase [NAD(+)], cytoplasmic (GPD1, P21695); Phosphatidylglycerophosphatase and protein-tyrosine phosphatase 1 (PTPMT1, Q8WUK0); 1-acyl-sn-glycerol-3-phosphate acyltransferase epsilon (AGPAT5, Q9NUQ2)

## Metabolites
Anteisotridecanoyl-CoA; CDP-DG(a-13:0/i-16:0); CDP-DG(i-14:0/i-19:0); CL(a-13:0/i-16:0/i-14:0/i-19:0); Coenzyme A; Cytidine monophosphate; Cytidine triphosphate; Dihydroxyacetone phosphate; Glycerol 3-phosphate; Hydrogen Ion; Isohexadecanoyl-CoA; LPA(a-13:0/0:0); NAD; NADH; PA(a-13:0/i-16:0); PG(a-13:0/i-16:0); PGP(a-13:0/i-16:0); Phosphate; Pyrophosphate; Water

## References
PMID 16678169, PMID 21173190, PMID 22409430, PMID 18238778, PMID 16460752, PMID 24549054, PMID 7772607, PMID 14702039, PMID 17974005